Pentose phosphate pathway in Limosilactobacillus fermentum
Subsystem of Lactobacillus fermentum 28-3-CHN (Tjmoutinho/Lactobacillus), a genome-scale metabolic model of Limosilactobacillus fermentum. It holds 15 reactions and 21 genes.
The model file names no subsystems; reactions are grouped by the subsystem or pathway that their identifiers have in BiGG, VMH, KEGG or MetaCyc, so a group may be only a fragment of its pathway.

1. ATP:D-ribose 5-phosphotransferase, EC 2.7.1.15
   ATP + D-Ribose ⇌ ADP + H+ + ribose-5-phosphate  (cytosol)
   Genes: 575599_._3_._peg_._520 or 575599_._3_._peg_._568 or 575599_._3_._peg_._572

2. ATP:D-ribose-5-phosphate diphosphotransferase, EC 2.7.6.1
   ATP + ribose-5-phosphate ⇌ AMP + H+ + PRPP  (cytosol)
   Genes: 575599_._3_._peg_._1629 or 575599_._3_._peg_._1735

3. Sedoheptulose-7-phosphate:D-glyceraldehyde-3-phosphate glycolaldehyde transferase, EC 2.2.1.1
   Glyceraldehyde3-phosphate + Sedoheptulose7-phosphate ⇌ ribose-5-phosphate + D-Xylulose5-phosphate  (cytosol)
   Genes: 575599_._3_._peg_._552 or 575599_._3_._peg_._555

4. D-Ribose 1,5-phosphomutase, EC 5.4.2.2, 5.4.2.7
   Ribose 1-phosphate ⇌ ribose-5-phosphate  (cytosol)
   Genes: 575599_._3_._peg_._427

5. D-Ribulose-5-phosphate 3-epimerase, EC 5.1.3.1
   D-Ribulose5-phosphate ⇌ D-Xylulose5-phosphate  (cytosol)
   Genes: 575599_._3_._peg_._1576 or 575599_._3_._peg_._560

6. D-Xylulose 5-phosphate D-glyceraldehyde-3-phosphate-lyase (adding phosphate; acetyl-phosphate-forming), EC 4.1.2.22, 4.1.2.9
   Phosphate + D-Xylulose5-phosphate → H2O + Glyceraldehyde3-phosphate + Acetylphosphate  (cytosol)
   Genes: 575599_._3_._peg_._579

7. sedoheptulose-7-phosphate:D-glyceraldehyde-3-phosphate glyceronetransferase, EC 2.2.1.2
   Glyceraldehyde3-phosphate + Sedoheptulose7-phosphate ⇌ D-fructose-6-phosphate + D-Erythrose4-phosphate  (cytosol)
   Genes: 575599_._3_._peg_._553

8. 2-deoxy-D-ribose-5-phosphate acetaldehyde-lyase (D-glyceraldehyde-3-phosphate-forming), EC 4.1.2.4
   deoxyribose-5-phosphate ⇌ Acetaldehyde + Glyceraldehyde3-phosphate  (cytosol)
   Genes: 575599_._3_._peg_._570

9. ATP:2-dehydro-3-deoxy-D-gluconate 6-phosphotransferase, EC 2.7.1.178, 2.7.1.45
   ATP + 2-keto-3-deoxygluconate ⇌ ADP + H+ + 2-Keto-3-deoxy-6-phosphogluconate  (cytosol)
   Genes: 575599_._3_._peg_._332 or 575599_._3_._peg_._334

10. ATP:(R)-glycerate 2-phosphotransferase, EC 2.7.1.-, 2.7.1.165, 2.7.1.31
   ATP + Glycerate ⇌ ADP + H+ + 2-Phospho-D-glycerate  (cytosol)
   Genes: 575599_._3_._peg_._184

11. Deoxyribokinase, EC 2.7.1.15
   ADP + H+ + deoxyribose-5-phosphate ⇌ ATP + Thyminose  (cytosol)
   Genes: 575599_._3_._peg_._520 or 575599_._3_._peg_._568 or 575599_._3_._peg_._572

12. ATP:D-Gluconate 6-phosphotransferase, EC 2.7.1.12
   ATP + GLCN ⇌ ADP + H+ + 6-Phospho-D-gluconate  (cytosol)
   Genes: 575599_._3_._peg_._946 or 575599_._3_._peg_._946

13. 6-Phospho-D-gluconate:NADP+ 2-oxidoreductase (decarboxylating), EC 1.1.1.351, 1.1.1.44
   NADP + 6-Phospho-D-gluconate → NADPH + CO2 + D-Ribulose5-phosphate  (cytosol)
   Genes: 575599_._3_._peg_._593

14. beta-D-Glucose-6-phosphate:NADP+ 1-oxoreductase, EC 1.1.1.49
   NADP + beta-D-Glucose 6-phosphate ⇌ NADPH + H+ + 6-phospho-D-glucono-1-5-lactone  (cytosol)
   Genes: 575599_._3_._peg_._592

15. 6-Phospho-D-glucono-1,5-lactone lactonohydrolase, EC 3.1.1.31
   H2O + 6-phospho-D-glucono-1-5-lactone → H+ + 6-Phospho-D-gluconate  (cytosol)
   Genes: 575599_._3_._peg_._1597 or 575599_._3_._peg_._728